Nitrogen metabolism in an organism or community that the file does not name
Subsystem of lane122s000605_bin.2.o (franciscozorrilla/soil_auxo), a genome-scale metabolic model of an organism or community that the file does not name. It holds 9 reactions and 8 genes.
The model file names no subsystems; reactions are grouped by the subsystem or pathway that their identifiers have in BiGG, VMH, KEGG or MetaCyc, so a group may be only a fragment of its pathway.

reaction | equation | compartment | EC | gene rule | PMID
AGMDA: Agmatine deaminase | Agmatine + H2O -> N-Carbamoylputrescine + Ammonium | cytosol | 3.5.3.12 | k141_467218_flag_1_multi_7_0000_len_16389_7 | -
CBPAH: N-carbamoylputrescine amidohydrolase | N-Carbamoylputrescine + 2 H2O + H+ -> Bicarbonate + Ammonium + Putrescine | cytosol | - | k141_274603_flag_1_multi_6_0000_len_7516_5 | -
ALLTN: Allantoinase | Allantoin + H2O -> Allantoate + H+ | cytosol | 3.5.2.5 | k141_497097_flag_1_multi_7_0000_len_10054_5 | -
GLYCL_2: Glycine cleavage system, cytosol | CO2 + 5,10-Methylenetetrahydrofolate + Nicotinamide adenine dinucleotide - reduced + Ammonium -> Glycine + Nicotinamide adenine dinucleotide + 5,6,7,8-Tetrahydrofolate | cytosol | 1.4.4.2, 1.8.1.4, 2.1.2.10 | k141_226413_flag_1_multi_6_0000_len_14883_14 | -
NHFRBO: NADH:flavorubredoxin oxidoreductase | H+ + Nicotinamide adenine dinucleotide - reduced + 2 Nitric oxide -> H2O + Nitrous oxide + Nicotinamide adenine dinucleotide | cytosol | 1.7.1.14 | k141_184326_flag_1_multi_2_0000_len_1794_3 | -
NO3R1bpp: Nitrate reductase (Ubiquinol-8) | Nitrate [periplasm] + Ubiquinol-8 [cytosol] -> H2O [periplasm] + Nitrite [periplasm] + Ubiquinone-8 [cytosol] | several | - | - | -
NTRIR3pp: Nitrite Reductase (Ubiquinole-8, periplasm) | 2 H+ [periplasm] + Nitrite [periplasm] + 3 Ubiquinol-8 [cytosol] -> 2 H2O [periplasm] + Ammonium [periplasm] + 3 Ubiquinone-8 [cytosol] | several | - | k141_101696_flag_1_multi_6_0000_len_9235_7 | -
NTRIR4pp: Nitrite Reductase (Menaquinole-8, periplasm) | 2 H+ [periplasm] + 3 Menaquinol 8 [cytosol] + Nitrite [periplasm] -> 2 H2O [periplasm] + 3 Menaquinone 8 [cytosol] + Ammonium [periplasm] | several | - | k141_101696_flag_1_multi_6_0000_len_9235_7 or k141_101696_flag_1_multi_6_0000_len_9235_8 or (k141_101696_flag_1_multi_6_0000_len_9235_7 and k141_101696_flag_1_multi_6_0000_len_9235_8) | -
UGLYCH: Ureidoglycolate hydrolase | H2O + 2 H+ + (-)-Ureidoglycolate -> CO2 + Glyoxylate + 2 Ammonium | cytosol | 3.5.1.116, 3.5.3.19 | k141_420689_flag_1_multi_7_0000_len_9719_12 | -

Genes: k141_467218_flag_1_multi_7_0000_len_16389_7, k141_497097_flag_1_multi_7_0000_len_10054_5, k141_274603_flag_1_multi_6_0000_len_7516_5, k141_226413_flag_1_multi_6_0000_len_14883_14, k141_184326_flag_1_multi_2_0000_len_1794_3, k141_101696_flag_1_multi_6_0000_len_9235_7, k141_101696_flag_1_multi_6_0000_len_9235_8, k141_420689_flag_1_multi_7_0000_len_9719_12